Maltose and Maltodextrin Utilization in Paraburkholderia xenovorans LB400
Subsystem of Burkholderia xenovorans LB400 SEED model (ModelSEED/ProjectNotebooks), a genome-scale metabolic model of Paraburkholderia xenovorans LB400. It holds 3 reactions and 3 genes.

1. Acetyl-CoA:maltose O-acetyltransferase (rxn01133), EC 2.3.1.79
   Acetyl-CoA + Maltose → CoA + Acetyl-maltose  (cytosol)
   Genes: peg.1010

2. Maltose:orthophosphate 1-beta-D-glucosyltransferase (rxn01132), EC 2.4.1.8
   Phosphate + H+ + Maltose ⇌ D-Glucose + beta-D-Glucose 1-phosphate  (cytosol)
   Genes: peg.4695

3. beta-D-Glucose 1-phosphate 1,6-phosphomutase (rxn01967), EC 5.4.2.6
   beta-D-Glucose 1-phosphate ⇌ beta-D-Glucose 6-phosphate  (cytosol)
   Genes: peg.3830

Genes: peg.1010, peg.3830, peg.4695